One subsystem of SRR9274719.asm1 (Gibbons-Lab/2021_microbiome_course_data), a genome-scale metabolic model of an organism or community that the file does not name: 4 reactions and 3 genes.
The model file names no subsystems; reactions are grouped by the subsystem or pathway that their identifiers have in BiGG, VMH, KEGG or MetaCyc, so a group may be only a fragment of its pathway.

reaction | equation | compartment | EC | gene rule | PMID
2-dehydro-3-deoxy-phosphogluconate aldolase | 4 Hydroxy 2 oxoglutarate <=> Glyoxylate + Pyruvate | cytosol | 4.1.3.16, 4.1.3.42 | - | -
Glyoxylate oxidase | Glyoxylate + H2O + NAD+ => 2 H+ + NADH + Oxalate | cytosol | - | k141_28_96 | -
Serine-glyoxilate aminotransferase | Glyoxylate + L-Serine <=> Glycine + Hydroxypyruvate | cytosol | 2.6.1.45 | - | -
(3R)-3-Hydroxybutanoyl-CoA hydro-lyase | (R)-3-Hydroxybutyryl-CoA <=> Crotonoyl-CoA + H2O | cytosol | 4.2.1.55 | k141_34_254 or k141_34_255 | -

Subsystem: Glyoxylate and dicarboxylate metabolism